Reactions with no subsystem in Zobellia galactanivorans (part 2 of 2)
Subsystem of KBase model GCF_000973105.1, a genome-scale metabolic model of Zobellia galactanivorans. It holds 201 reactions and 210 genes.

97. 8-methyl-3-oxo-decanoyl-ACP:NADP+ oxidoreductase (rxn05368_c0), EC 1.1.1.0
   NADPH + H+ + 8-methyl-3-oxo-decanoyl-ACP <-> NADP + 8-methyl-3-hydroxy-decanoyl-ACP  (cytosol)
   Genes: ZOBGAL_RS15410 and ZOBGAL_RS14515 and ZOBGAL_RS20015 and ZOBGAL_RS18695 and ZOBGAL_RS01540 and ZOBGAL_RS20845 and ZOBGAL_RS22015 and ZOBGAL_RS07505 and ZOBGAL_RS04935 and ZOBGAL_RS01310 and ZOBGAL_RS09750 and ZOBGAL_RS09735 and ZOBGAL_RS21275 and ZOBGAL_RS05180 and ZOBGAL_RS09820 and ZOBGAL_RS01490 and ZOBGAL_RS19860 and ZOBGAL_RS11760

98. 8-methyl-3-hydroxy-decanoyl-ACP hydro-lyase (rxn05369_c0), EC 4.2.1.0
   8-methyl-3-hydroxy-decanoyl-ACP -> H2O + 8-methyl-trans-dec-2-enoyl-ACP  (cytosol)

99. 8-methyl-trans-dec-2-enoyl-ACP:NAD+ oxidoreductase (A-specific) (rxn05435_c0), EC 1.3.1.0
   NADH + H+ + 8-methyl-trans-dec-2-enoyl-ACP -> NAD + 8-methyl-decanoyl-ACP  (cytosol)
   Genes: ZOBGAL_RS22395

100. 8-methyl-decanoyl-ACP:malonyl-[acyl-carrier-protein] C-acyltransferase (decarboxylating) (rxn05371_c0), EC 2.3.1.0
   Malonyl-acyl-carrierprotein- + 8-methyl-decanoyl-ACP -> CO2 + ACP + 10-methyl-3-oxo-dodecanoyl-ACP  (cytosol)
   Genes: ZOBGAL_RS19855 and ZOBGAL_RS06560 and ZOBGAL_RS21045 and ZOBGAL_RS07565 and ZOBGAL_RS07640 and ZOBGAL_RS02805 and ZOBGAL_RS09755 and ZOBGAL_RS09740 and ZOBGAL_RS11680

101. 10-methyl-3-oxo-dodecanoyl-ACP:NADP+ oxidoreductase (rxn05372_c0), EC 1.1.1.0
   NADPH + H+ + 10-methyl-3-oxo-dodecanoyl-ACP <-> NADP + 10-methyl-3-hydroxy-dodecanoyl-ACP  (cytosol)
   Genes: ZOBGAL_RS15410 and ZOBGAL_RS14515 and ZOBGAL_RS20015 and ZOBGAL_RS18695 and ZOBGAL_RS01540 and ZOBGAL_RS20845 and ZOBGAL_RS22015 and ZOBGAL_RS07505 and ZOBGAL_RS04935 and ZOBGAL_RS01310 and ZOBGAL_RS09750 and ZOBGAL_RS09735 and ZOBGAL_RS21275 and ZOBGAL_RS05180 and ZOBGAL_RS09820 and ZOBGAL_RS01490 and ZOBGAL_RS19860 and ZOBGAL_RS11760

102. 10-methyl-3-hydroxy-dodecanoyl-ACP hydro-lyase (rxn05373_c0), EC 4.2.1.0
   10-methyl-3-hydroxy-dodecanoyl-ACP -> H2O + 10-methyl-trans-dodec-2-enoyl-ACP  (cytosol)

103. 10-methyl-trans-dodec-2-enoyl-ACP:NAD+ oxidoreductase (A-specific) (rxn05436_c0), EC 1.3.1.0
   NADH + H+ + 10-methyl-trans-dodec-2-enoyl-ACP -> NAD + 10-methyl-dodecanoyl-ACP  (cytosol)
   Genes: ZOBGAL_RS22395

104. 10-methyl-dodecanoyl-ACP:malonyl-[acyl-carrier-protein] C-acyltransferase (decarboxylating) (rxn05375_c0), EC 2.3.1.0
   Malonyl-acyl-carrierprotein- + 10-methyl-dodecanoyl-ACP -> CO2 + ACP + 12-methyl-3-oxo-tetra-decanoyl-ACP  (cytosol)
   Genes: ZOBGAL_RS19855 and ZOBGAL_RS21045 and ZOBGAL_RS07640 and ZOBGAL_RS06560 and ZOBGAL_RS07565 and ZOBGAL_RS02805 and ZOBGAL_RS09755 and ZOBGAL_RS09740 and ZOBGAL_RS11680

105. 12-methyl-3-oxo-tetra-decanoyl-ACP:NADP+ oxidoreductase (rxn05376_c0), EC 1.1.1.0
   NADPH + H+ + 12-methyl-3-oxo-tetra-decanoyl-ACP <-> NADP + 12-methyl-3-hydroxy-tetra-decanoyl-ACP  (cytosol)
   Genes: ZOBGAL_RS14515 and ZOBGAL_RS15410 and ZOBGAL_RS20015 and ZOBGAL_RS18695 and ZOBGAL_RS01540 and ZOBGAL_RS20845 and ZOBGAL_RS22015 and ZOBGAL_RS07505 and ZOBGAL_RS04935 and ZOBGAL_RS01310 and ZOBGAL_RS09750 and ZOBGAL_RS09735 and ZOBGAL_RS21275 and ZOBGAL_RS05180 and ZOBGAL_RS09820 and ZOBGAL_RS01490 and ZOBGAL_RS19860 and ZOBGAL_RS11760

106. 12-methyl-3-hydroxy-tetra-decanoyl-ACP hydro-lyase (rxn05377_c0), EC 4.2.1.0
   12-methyl-3-hydroxy-tetra-decanoyl-ACP -> H2O + 12-methyl-trans-tetra-dec-2-enoyl-ACP  (cytosol)

107. 12-methyl-trans-tetra-dec-2-enoyl-ACP:NAD+ oxidoreductase (A-specific) (rxn05437_c0), EC 1.3.1.0
   NADH + H+ + 12-methyl-trans-tetra-dec-2-enoyl-ACP -> NAD + 12-methyl-tetra-decanoyl-ACP  (cytosol)
   Genes: ZOBGAL_RS22395

108. 12-methyl-tetra-decanoyl-ACP:malonyl-[acyl-carrier-protein] C-acyltransferase (decarboxylating) (rxn05379_c0), EC 2.3.1.0
   Malonyl-acyl-carrierprotein- + 12-methyl-tetra-decanoyl-ACP -> CO2 + ACP + 14-methyl-3-oxo-hexa-decanoyl-ACP  (cytosol)
   Genes: ZOBGAL_RS19855 and ZOBGAL_RS11680 and ZOBGAL_RS06560 and ZOBGAL_RS07640 and ZOBGAL_RS07565 and ZOBGAL_RS21045 and ZOBGAL_RS09755 and ZOBGAL_RS09740 and ZOBGAL_RS02805

109. 14-methyl-3-oxo-hexa-decanoyl-ACP:NADP+ oxidoreductase (rxn05380_c0), EC 1.1.1.0
   NADPH + H+ + 14-methyl-3-oxo-hexa-decanoyl-ACP <-> NADP + 14-methyl-3-hydroxy-hexa-decanoyl-ACP  (cytosol)
   Genes: ZOBGAL_RS15410 and ZOBGAL_RS20015 and ZOBGAL_RS14515 and ZOBGAL_RS18695 and ZOBGAL_RS20845 and ZOBGAL_RS01540 and ZOBGAL_RS22015 and ZOBGAL_RS07505 and ZOBGAL_RS04935 and ZOBGAL_RS01310 and ZOBGAL_RS09750 and ZOBGAL_RS09735 and ZOBGAL_RS05180 and ZOBGAL_RS21275 and ZOBGAL_RS09820 and ZOBGAL_RS01490 and ZOBGAL_RS19860 and ZOBGAL_RS11760

110. 14-methyl-3-hydroxy-hexa-decanoyl-ACP hydro-lyase (rxn05381_c0), EC 4.2.1.0
   14-methyl-3-hydroxy-hexa-decanoyl-ACP -> H2O + 14-methyl-trans-hexa-dec-2-enoyl-ACP  (cytosol)

111. 14-methyl-trans-hexa-dec-2-enoyl-ACP:NAD+ oxidoreductase (A-specific) (rxn05438_c0), EC 1.3.1.0
   NADH + H+ + 14-methyl-trans-hexa-dec-2-enoyl-ACP -> NAD + 14-methyl-hexa-decanoyl-ACP  (cytosol)
   Genes: ZOBGAL_RS22395

112. citrate hydroxymutase (rxn00973_c0), EC 4.2.1.3
   Citrate <-> Isocitrate  (cytosol)
   Genes: ZOBGAL_RS14035

113. DNA replication (rxn13783_c0)
   -> DNA replication  (cytosol)
   Genes: ZOBGAL_RS02260 and ZOBGAL_RS10290 and ZOBGAL_RS21395 and ZOBGAL_RS21160 and ZOBGAL_RS21390 and ZOBGAL_RS12995 and ZOBGAL_RS03835 and ZOBGAL_RS22460 and ZOBGAL_RS09665 and ZOBGAL_RS02155 and ZOBGAL_RS19415 and ZOBGAL_RS00005 and ZOBGAL_RS18030 and ZOBGAL_RS08160 and ZOBGAL_RS05945 and ZOBGAL_RS00140 and ZOBGAL_RS05425 and ZOBGAL_RS06505

114. aminopeptidase (rxn12637_c0), EC 3.4.13.18
   H2O + gly-asp-L <-> Glycine + L-Aspartate  (cytosol)
   Genes: ZOBGAL_RS03470 or (ZOBGAL_RS13565 and ZOBGAL_RS05855) or (ZOBGAL_RS17420 and ZOBGAL_RS07390)

115. Gly-Phe aminopeptidase (rxn12846_c0), EC 3.4.11.2
   H2O + Gly-Phe <-> Glycine + L-Phenylalanine  (cytosol)
   Genes: ZOBGAL_RS03470 or (ZOBGAL_RS13565 and ZOBGAL_RS05855) or (ZOBGAL_RS17420 and ZOBGAL_RS07390)

116. aminopeptidase (rxn12641_c0), EC 3.4.13.18
   H2O + L-alanylglycine <-> Glycine + L-Alanine  (cytosol)
   Genes: ZOBGAL_RS03470 or (ZOBGAL_RS13565 and ZOBGAL_RS05855) or (ZOBGAL_RS17420 and ZOBGAL_RS07390)

117. Gly-Try aminopeptidase (rxn12847_c0), EC 3.4.11.2
   H2O + Gly-Tyr <-> Glycine + L-Tyrosine  (cytosol)
   Genes: ZOBGAL_RS03470 or (ZOBGAL_RS13565 and ZOBGAL_RS05855) or (ZOBGAL_RS17420 and ZOBGAL_RS07390)

118. aminopeptidase (rxn12646_c0), EC 3.4.13.18
   H2O + Gly-Gln <-> Glycine + L-Glutamine  (cytosol)
   Genes: ZOBGAL_RS03470 or (ZOBGAL_RS13565 and ZOBGAL_RS05855) or (ZOBGAL_RS17420 and ZOBGAL_RS07390)

119. Gly-Cys aminopeptidase (rxn12844_c0), EC 3.4.11.2
   H2O + Gly-Cys <-> Glycine + L-Cysteine  (cytosol)
   Genes: ZOBGAL_RS03470 or (ZOBGAL_RS13565 and ZOBGAL_RS05855) or (ZOBGAL_RS17420 and ZOBGAL_RS07390)

120. methionyl aminopeptidase (rxn12634_c0)
   H2O + gly-glu-L <-> L-Glutamate + Glycine  (cytosol)
   Genes: ZOBGAL_RS03470 or (ZOBGAL_RS13565 and ZOBGAL_RS05855) or (ZOBGAL_RS17420 and ZOBGAL_RS07390)

121. 10-Formyltetrahydrofolate:L-glutamate ligase (ADP-forming) (rxn01210_c0), EC 6.3.2.12, 6.3.2.17
   ATP + L-Glutamate + 10-Formyltetrahydrofolate -> ADP + Phosphate + H+ + 10-Formyl-THF-L-glutamate  (cytosol)
   Genes: ZOBGAL_RS04270

122. methionyl aminopeptidase (rxn12640_c0)
   H2O + ala-L-glu-L <-> L-Glutamate + L-Alanine  (cytosol)
   Genes: ZOBGAL_RS03470 or (ZOBGAL_RS13565 and ZOBGAL_RS05855) or (ZOBGAL_RS17420 and ZOBGAL_RS07390)

123. 4-Hydroxy-L-glutamate:2-oxoglutarate aminotransferase (rxn02339_c0), EC 2.6.1.23
   2-Oxoglutarate + 4-Hydroxy-L-glutamate <-> L-Glutamate + 4-Hydroxy-2-oxoglutarate  (cytosol)
   Genes: ZOBGAL_RS08585 and ZOBGAL_RS03555 and ZOBGAL_RS03300 and ZOBGAL_RS03910

124. gamma-glutamyltranspeptidase family protein (rxn02792_c0), EC 2.3.2.2
   L-Glutamate + H+ + L-3-Cyanoalanine -> H2O + CO2 + gamma-Glutamyl-3-aminopropiononitrile  (cytosol)
   Genes: ZOBGAL_RS20800

125. methionyl aminopeptidase (rxn12644_c0)
   H2O + ala-L-Thr-L <-> L-Alanine + L-Threonine  (cytosol)
   Genes: ZOBGAL_RS03470 or (ZOBGAL_RS13565 and ZOBGAL_RS05855) or (ZOBGAL_RS17420 and ZOBGAL_RS07390)

126. aminopeptidase (rxn12639_c0), EC 3.4.13.18
   H2O + Ala-Gln <-> L-Alanine + L-Glutamine  (cytosol)
   Genes: ZOBGAL_RS03470 or (ZOBGAL_RS13565 and ZOBGAL_RS05855) or (ZOBGAL_RS17420 and ZOBGAL_RS07390)

127. aminopeptidase (rxn12633_c0), EC 3.4.13.18
   H2O + ala-L-asp-L <-> L-Alanine + L-Aspartate  (cytosol)
   Genes: ZOBGAL_RS03470 or (ZOBGAL_RS13565 and ZOBGAL_RS05855) or (ZOBGAL_RS17420 and ZOBGAL_RS07390)

128. aminopeptidase (rxn12642_c0), EC 3.4.13.18
   H2O + Ala-His <-> L-Alanine + L-Histidine  (cytosol)
   Genes: ZOBGAL_RS03470 or (ZOBGAL_RS13565 and ZOBGAL_RS05855) or (ZOBGAL_RS17420 and ZOBGAL_RS07390)

129. methionyl aminopeptidase (rxn12636_c0)
   H2O + H+ + met-L-ala-L <-> L-Alanine + L-Methionine  (cytosol)
   Genes: ZOBGAL_RS03470 or (ZOBGAL_RS13565 and ZOBGAL_RS05855) or (ZOBGAL_RS17420 and ZOBGAL_RS07390)

130. aminopeptidase (rxn12635_c0), EC 3.4.13.18
   H2O + Gly-Met <-> Glycine + L-Methionine  (cytosol)
   Genes: ZOBGAL_RS03470 or (ZOBGAL_RS13565 and ZOBGAL_RS05855) or (ZOBGAL_RS17420 and ZOBGAL_RS07390)

131. Gly-Leu aminopeptidase (rxn12845_c0), EC 3.4.11.2
   H2O + Gly-Leu <-> Glycine + L-Leucine  (cytosol)
   Genes: ZOBGAL_RS03470 or (ZOBGAL_RS13565 and ZOBGAL_RS05855) or (ZOBGAL_RS17420 and ZOBGAL_RS07390)

132. methionyl aminopeptidase (rxn12645_c0)
   H2O + gly-asn-L <-> Glycine + L-Asparagine  (cytosol)
   Genes: ZOBGAL_RS03470 or (ZOBGAL_RS13565 and ZOBGAL_RS05855) or (ZOBGAL_RS17420 and ZOBGAL_RS07390)

133. 2-Acetolactate carboxy-lyase (rxn02113_c0), EC 4.1.1.5
   H+ + ALCTT -> CO2 + ACTN  (cytosol)
   Genes: ZOBGAL_RS21080

134. NAD kinase (dTTP) (rxn10060_c0), EC 2.7.1.23
   NAD + TTP <-> NADP + H+ + dTDP  (cytosol)
   Genes: ZOBGAL_RS11625

135. methionyl aminopeptidase (rxn12638_c0)
   H2O + gly-pro-L -> Glycine + L-Proline  (cytosol)
   Genes: ZOBGAL_RS03470 or (ZOBGAL_RS13565 and ZOBGAL_RS05855) or (ZOBGAL_RS17420 and ZOBGAL_RS07390)

136. (S)-2-methylbutanoyl-CoA:oxygen 2,3-oxidoreductase (rxn02268_c0), EC 1.3.99.2
   O2 + 2 2-Methylbutyryl-CoA -> 2 H2O + 2 Tiglyl-CoA  (cytosol)
   Genes: ZOBGAL_RS04300 and ZOBGAL_RS03070 and ZOBGAL_RS00490

137. FACOAL150(anteiso) (rxn05248_c0), EC 6.2.1.3
   ATP + CoA + fa4 -> PPi + AMP + fa4coa  (cytosol)
   Genes: ZOBGAL_RS00350 and ZOBGAL_RS00465

138. NCAIR synthetase and NCAIR mutase (rxn05229_c0)
   ATP + H2CO3 + AIR -> ADP + Phosphate + H+ + 5'-Phosphoribosyl-4-carboxy-5-aminoimidazole  (cytosol)
   Genes: ZOBGAL_RS11725 and ZOBGAL_RS11730

139. 14-methyl-trans-pentadec-2-enoyl-ACP:NAD+ oxidoreductase (A-specific) (rxn05450_c0), EC 1.3.1.0
   NADH + H+ + 14-methyl-trans-pentadec-2-enoyl-ACP -> NAD + 14-methyl-pentadecanoyl-ACP  (cytosol)
   Genes: ZOBGAL_RS22395

140. 4-amino-5-hydroxymethyl-2-methylpyrimidine synthetase (rxn09997_c0)
   H2O + AIR <-> 0.5 O2 + Phosphate + H+ + Glycolaldehyde + Toxopyrimidine  (cytosol)
   Genes: ZOBGAL_RS17170

141. Acetyl-CoA:carbon-dioxide ligase (ADP-forming) (rxn06673_c0), EC 6.4.1.2
   Acetyl-CoA + Carboxybiotin-carboxyl-carrier protein -> Malonyl-CoA + Holo-[carboxylase]  (cytosol)
   Genes: ZOBGAL_RS03600 and ZOBGAL_RS14290

142. 10-methyl-trans-undec-2-enoyl-ACP:NAD+ oxidoreductase (A-specific) (rxn05448_c0), EC 1.3.1.0
   NADH + H+ + 10-methyl-trans-undec-2-enoyl-ACP -> NAD + 10-methyl-undecanoyl-ACP  (cytosol)
   Genes: ZOBGAL_RS22395

143. 10-methyl-undecanoyl-ACP:malonyl-[acyl-carrier-protein] C-acyltransferase (decarboxylating) (rxn05425_c0), EC 2.3.1.0
   Malonyl-acyl-carrierprotein- + 10-methyl-undecanoyl-ACP -> CO2 + ACP + 12-methyl-3-oxo-tridecanoyl-ACP  (cytosol)
   Genes: ZOBGAL_RS19855 and ZOBGAL_RS21045 and ZOBGAL_RS07640 and ZOBGAL_RS07565 and ZOBGAL_RS06560 and ZOBGAL_RS02805 and ZOBGAL_RS09755 and ZOBGAL_RS09740 and ZOBGAL_RS11680

144. 12-methyl-3-oxo-tridecanoyl-ACP:NADP+ oxidoreductase (rxn05426_c0), EC 1.1.1.0
   NADPH + H+ + 12-methyl-3-oxo-tridecanoyl-ACP <-> NADP + 12-methyl-3-hydroxy-tridecanoyl-ACP  (cytosol)
   Genes: ZOBGAL_RS14515 and ZOBGAL_RS20015 and ZOBGAL_RS15410 and ZOBGAL_RS18695 and ZOBGAL_RS20845 and ZOBGAL_RS01540 and ZOBGAL_RS22015 and ZOBGAL_RS07505 and ZOBGAL_RS04935 and ZOBGAL_RS01310 and ZOBGAL_RS09750 and ZOBGAL_RS09735 and ZOBGAL_RS05180 and ZOBGAL_RS21275 and ZOBGAL_RS09820 and ZOBGAL_RS01490 and ZOBGAL_RS19860 and ZOBGAL_RS11760

145. 6-methyl-trans-hept-2-enoyl-ACP:NAD+ oxidoreductase (A-specific) (rxn05446_c0), EC 1.3.1.0
   NADH + H+ + 6-methyl-trans-hept-2-enoyl-ACP -> NAD + 6-methyl-heptanoyl-ACP  (cytosol)
   Genes: ZOBGAL_RS22395

146. 6-methyl-heptanoyl-ACP:malonyl-[acyl-carrier-protein] C-acyltransferase (decarboxylating) (rxn05417_c0), EC 2.3.1.0
   Malonyl-acyl-carrierprotein- + 6-methyl-heptanoyl-ACP -> CO2 + ACP + 8-methyl-3-oxo-nonanoyl-ACP  (cytosol)
   Genes: ZOBGAL_RS19855 and ZOBGAL_RS11680 and ZOBGAL_RS06560 and ZOBGAL_RS21045 and ZOBGAL_RS07565 and ZOBGAL_RS07640 and ZOBGAL_RS09755 and ZOBGAL_RS09740 and ZOBGAL_RS02805

147. 8-methyl-3-oxo-nonanoyl-ACP:NADP+ oxidoreductase (rxn05418_c0), EC 1.1.1.0
   NADPH + H+ + 8-methyl-3-oxo-nonanoyl-ACP <-> NADP + 8-methyl-3-hydroxy-nonanoyl-ACP  (cytosol)
   Genes: ZOBGAL_RS14515 and ZOBGAL_RS20015 and ZOBGAL_RS15410 and ZOBGAL_RS18695 and ZOBGAL_RS20845 and ZOBGAL_RS01540 and ZOBGAL_RS22015 and ZOBGAL_RS07505 and ZOBGAL_RS04935 and ZOBGAL_RS01310 and ZOBGAL_RS09750 and ZOBGAL_RS09735 and ZOBGAL_RS05180 and ZOBGAL_RS21275 and ZOBGAL_RS09820 and ZOBGAL_RS01490 and ZOBGAL_RS19860 and ZOBGAL_RS11760

148. guanylate kinase (GMP:dATP) (rxn09562_c0)
   H+ + dATP + GMP <-> GDP + dADP  (cytosol)
   Genes: ZOBGAL_RS09095

149. RNA transcription (rxn13784_c0)
   -> RNA transcription  (cytosol)
   Genes: ZOBGAL_RS02560 and ZOBGAL_RS07570 and ZOBGAL_RS03630 and ZOBGAL_RS11150 and ZOBGAL_RS03620 and ZOBGAL_RS19580 and ZOBGAL_RS02990 and ZOBGAL_RS00060 and ZOBGAL_RS02985 and ZOBGAL_RS07955 and ZOBGAL_RS13710 and ZOBGAL_RS12015

150. Ferrocytochrome-c:oxygen oxidoreductase (rxn00058_c0), EC 1.7.2.1, 1.9.3.1
   O2 + 4 H+ + 4 Cytochrome c2+ <-> 2 H2O + 4 Cytochrome c3+  (cytosol)
   Genes: ZOBGAL_RS11195 or ZOBGAL_RS10655 or ZOBGAL_RS11265 or ZOBGAL_RS11200 or ZOBGAL_RS11270 or ZOBGAL_RS10665 or ZOBGAL_RS10665

151. aldehyde dehydrogenase (aminoacetaldehyde, NAD) (rxn05735_c0)
   H2O + NAD + Aminoacetaldehyde -> NADH + Glycine + 2 H+  (cytosol)
   Genes: ZOBGAL_RS13055 and ZOBGAL_RS14900 and ZOBGAL_RS21095

152. aminopeptidase (rxn12643_c0), EC 3.4.13.18
   H2O + Ala-Leu -> L-Alanine + L-Leucine  (cytosol)
   Genes: ZOBGAL_RS03470 or (ZOBGAL_RS13565 and ZOBGAL_RS05855) or (ZOBGAL_RS17420 and ZOBGAL_RS07390)

153. FACOAL170(anteiso) (rxn05251_c0), EC 6.2.1.3
   ATP + CoA + fa12 -> PPi + AMP + fa12coa  (cytosol)
   Genes: ZOBGAL_RS00350 and ZOBGAL_RS00465

154. Protein biosynthesis (rxn13782_c0)
   -> Protein biosynthesis  (cytosol)
   Genes: ZOBGAL_RS11950 and ZOBGAL_RS00065 and ZOBGAL_RS11910 and ZOBGAL_RS09905 and ZOBGAL_RS11975 and ZOBGAL_RS11915 and ZOBGAL_RS11960 and ZOBGAL_RS11965 and ZOBGAL_RS22215 and ZOBGAL_RS07050 and ZOBGAL_RS13065 and ZOBGAL_RS11955 and ZOBGAL_RS12020 and ZOBGAL_RS11885 and ZOBGAL_RS11895 and ZOBGAL_RS04615 and ZOBGAL_RS12010 and ZOBGAL_RS14370 and ZOBGAL_RS06175 and ZOBGAL_RS10285 and ZOBGAL_RS11985 and ZOBGAL_RS04505 and ZOBGAL_RS03005 and ZOBGAL_RS03065 and ZOBGAL_RS13110 and ZOBGAL_RS21645 and ZOBGAL_RS08125 and ZOBGAL_RS06880 and ZOBGAL_RS06445 and ZOBGAL_RS14355 and ZOBGAL_RS10080 and ZOBGAL_RS11945 and ZOBGAL_RS03285 and ZOBGAL_RS11925 and ZOBGAL_RS00105 and ZOBGAL_RS00125 and ZOBGAL_RS00130 and ZOBGAL_RS11090 and ZOBGAL_RS06255 and ZOBGAL_RS11935 and ZOBGAL_RS09170 and ZOBGAL_RS00120 and ZOBGAL_RS18645 and ZOBGAL_RS11905 and ZOBGAL_RS07645 and ZOBGAL_RS11930 and ZOBGAL_RS08510 and ZOBGAL_RS11920 and ZOBGAL_RS14360 and ZOBGAL_RS11940 and ZOBGAL_RS11055 and ZOBGAL_RS11095 and ZOBGAL_RS11085 and ZOBGAL_RS02760 and ZOBGAL_RS12000 and ZOBGAL_RS11900 and ZOBGAL_RS07170 and ZOBGAL_RS02995 and ZOBGAL_RS11875 and ZOBGAL_RS03000 and ZOBGAL_RS11970 and ZOBGAL_RS11870 and ZOBGAL_RS12005 and ZOBGAL_RS11890 and ZOBGAL_RS06440 and ZOBGAL_RS03610 and ZOBGAL_RS11980 and ZOBGAL_RS12145 and ZOBGAL_RS00400

155. teichuronic acid (n=45), unlinked, GalNAc-GlcA repeated (rxn09996_c0)
   45 UDPglucuronate + 45 UDP-N-acetyl-D-galactosamine <-> 45 UDP + 45 UMP + teichuronic acid (GlcA + GalNac, 45 repeating unit)  (cytosol)
   Genes: ZOBGAL_RS08295

156. 2-Acetolactate methylmutase (rxn02187_c0), EC 5.4.99.3
   ALCTT <-> 2-Oxo-3-hydroxyisovalerate  (cytosol)
   Genes: ZOBGAL_RS21495

157. 3-Oxooctodecanoyl-ACP:malonyl-[acyl-carrier-protein] C-acyltransferase (decarboxylating) (rxn05460_c0), EC 2.3.1.0
   hexadecanoyl-acp + Malonyl-acyl-carrierprotein- -> CO2 + ACP + 3-Oxooctodecanoyl-ACP  (cytosol)
   Genes: ZOBGAL_RS19855 and ZOBGAL_RS06560 and ZOBGAL_RS07640 and ZOBGAL_RS07565 and ZOBGAL_RS21045 and ZOBGAL_RS02805 and ZOBGAL_RS09755 and ZOBGAL_RS09740 and ZOBGAL_RS11680

158. 3-Hydroxyoctodecanoyl-ACP:NADP+ oxidoreductase (rxn05461_c0), EC 1.1.1.0
   NADPH + H+ + 3-Oxooctodecanoyl-ACP <-> NADP + 3-Hydroxyoctodecanoyl-ACP  (cytosol)
   Genes: ZOBGAL_RS15410 and ZOBGAL_RS20015 and ZOBGAL_RS14515 and ZOBGAL_RS18695 and ZOBGAL_RS20845 and ZOBGAL_RS01540 and ZOBGAL_RS22015 and ZOBGAL_RS07505 and ZOBGAL_RS04935 and ZOBGAL_RS01310 and ZOBGAL_RS09750 and ZOBGAL_RS09735 and ZOBGAL_RS05180 and ZOBGAL_RS21275 and ZOBGAL_RS09820 and ZOBGAL_RS01490 and ZOBGAL_RS19860 and ZOBGAL_RS11760

159. rxn04132 (rxn04132_c0)
   H2O + 5-Hydroxyisourate -> CO2 + H+ + (R)-Allantoin  (cytosol)

160. D-mannose-6-phosphate aldose-ketose-isomerase (rxn00559_c0), EC 5.3.1.8
   D-mannose-6-phosphate <-> D-fructose-6-phosphate  (cytosol)
   Genes: ZOBGAL_RS02920 or ZOBGAL_RS12670

161. ATP:D-fructose 6-phosphotransferase (rxn00547_c0), EC 2.7.1.1, 2.7.1.4
   ATP + D-Fructose <-> ADP + H+ + D-fructose-6-phosphate  (cytosol)
   Genes: ZOBGAL_RS20095 and ZOBGAL_RS07085

162. D-glucose-6-phosphate aldose-ketose-isomerase (rxn00558_c0), EC 5.3.1.9
   D-glucose-6-phosphate <-> D-fructose-6-phosphate  (cytosol)
   Genes: ZOBGAL_RS08730 and ZOBGAL_RS06825 and ZOBGAL_RS12675

163. sulphite reductase (rxn05902_c0), EC 1.8.7.1
   3 H2O + H2S + 3 Oxidizedferredoxin <-> 6 H+ + Sulfite + 3 Reducedferredoxin  (cytosol)
   Genes: ZOBGAL_RS03975

164. FACOAL140(ISO) (rxn05247_c0), EC 6.2.1.3
   ATP + CoA + fa1 -> PPi + AMP + fa1coa  (cytosol)
   Genes: ZOBGAL_RS00350 and ZOBGAL_RS00465

165. beta-glucosidase (methyl-alpha-D-glucoside) (rxn09978_c0), EC 3.2.1.21
   H2O + alpha-Methyl-D-glucoside <-> D-Glucose + Methanol  (cytosol)
   Genes: ZOBGAL_RS01620 and ZOBGAL_RS01635 and ZOBGAL_RS07480

166. D-glucose aldose-ketose-isomerase (rxn00223_c0), EC 5.3.1.5
   D-Glucose <-> D-Fructose  (cytosol)
   Genes: ZOBGAL_RS00835

167. beta-glucosidase (rxn09979_c0), EC 3.2.1.21
   H2O + beta-Methylglucoside <-> D-Glucose + Methanol  (cytosol)
   Genes: ZOBGAL_RS01620 and ZOBGAL_RS01635 and ZOBGAL_RS07480

168. Nitrous-oxide:(acceptor) oxidoreductase (NO-forming) (rxn11932_c0), EC 1.7.99.7
   Quinol + 2 NO <-> H2O + Chinone + Nitrous oxide  (cytosol)
   Genes: ZOBGAL_RS20320

169. Nitrogen:(NAD) oxidoreductase (N2O-forming) (rxn11937_c0), EC 1.7.99.6
   NADH + H+ + Nitrous oxide -> H2O + NAD + N2  (cytosol)
   Genes: ZOBGAL_RS10560

170. 4-methyl-trans-pent-2-enoyl-ACP:NAD+ oxidoreductase (A-specific) (rxn05445_c0), EC 1.3.1.0
   NADH + H+ + 4-methyl-trans-pent-2-enoyl-ACP -> NAD + 4-methyl-pentanoyl-ACP  (cytosol)
   Genes: ZOBGAL_RS22395

171. 4-methyl-pentanoyl-ACP:malonyl-[acyl-carrier-protein] C-acyltransferase (decarboxylating) (rxn05413_c0), EC 2.3.1.0
   Malonyl-acyl-carrierprotein- + 4-methyl-pentanoyl-ACP -> CO2 + ACP + 6-methyl-3-oxo-heptanoyl-ACP  (cytosol)
   Genes: ZOBGAL_RS19855 and ZOBGAL_RS06560 and ZOBGAL_RS07640 and ZOBGAL_RS07565 and ZOBGAL_RS21045 and ZOBGAL_RS02805 and ZOBGAL_RS09755 and ZOBGAL_RS09740 and ZOBGAL_RS11680

172. 6-methyl-3-oxo-heptanoyl-ACP:NADP+ oxidoreductase (rxn05414_c0), EC 1.1.1.0
   NADPH + H+ + 6-methyl-3-oxo-heptanoyl-ACP <-> NADP + 6-methyl-3-hydroxy-heptanoyl-ACP  (cytosol)
   Genes: ZOBGAL_RS15410 and ZOBGAL_RS14515 and ZOBGAL_RS20015 and ZOBGAL_RS18695 and ZOBGAL_RS01540 and ZOBGAL_RS20845 and ZOBGAL_RS22015 and ZOBGAL_RS07505 and ZOBGAL_RS04935 and ZOBGAL_RS01310 and ZOBGAL_RS09750 and ZOBGAL_RS09735 and ZOBGAL_RS21275 and ZOBGAL_RS05180 and ZOBGAL_RS09820 and ZOBGAL_RS01490 and ZOBGAL_RS19860 and ZOBGAL_RS11760

173. 12-methyl-trans-tridec-2-enoyl-ACP:NAD+ oxidoreductase (A-specific) (rxn05449_c0), EC 1.3.1.0
   NADH + H+ + 12-methyl-trans-tridec-2-enoyl-ACP -> NAD + 12-methyl-tridecanoyl-ACP  (cytosol)
   Genes: ZOBGAL_RS22395

174. 12-methyl-tridecanoyl-ACP:malonyl-[acyl-carrier-protein] C-acyltransferase (decarboxylating) (rxn05429_c0), EC 2.3.1.0
   Malonyl-acyl-carrierprotein- + 12-methyl-tridecanoyl-ACP -> CO2 + ACP + 14-methyl-3-oxo-pentadecanoyl-ACP  (cytosol)
   Genes: ZOBGAL_RS19855 and ZOBGAL_RS06560 and ZOBGAL_RS21045 and ZOBGAL_RS07640 and ZOBGAL_RS07565 and ZOBGAL_RS02805 and ZOBGAL_RS09755 and ZOBGAL_RS09740 and ZOBGAL_RS11680

175. 14-methyl-3-oxo-pentadecanoyl-ACP:NADP+ oxidoreductase (rxn05430_c0), EC 1.1.1.0
   NADPH + H+ + 14-methyl-3-oxo-pentadecanoyl-ACP <-> NADP + 14-methyl-3-hydroxy-pentadecanoyl-ACP  (cytosol)
   Genes: ZOBGAL_RS14515 and ZOBGAL_RS15410 and ZOBGAL_RS20015 and ZOBGAL_RS18695 and ZOBGAL_RS01540 and ZOBGAL_RS20845 and ZOBGAL_RS22015 and ZOBGAL_RS07505 and ZOBGAL_RS04935 and ZOBGAL_RS01310 and ZOBGAL_RS09750 and ZOBGAL_RS09735 and ZOBGAL_RS21275 and ZOBGAL_RS05180 and ZOBGAL_RS09820 and ZOBGAL_RS01490 and ZOBGAL_RS19860 and ZOBGAL_RS11760

176. Glycerone phosphate phosphohydrolase (alkaline optimum) (rxn00743_c0), EC 3.1.3.1, 3.1.3.2
   H2O + Glycerone-phosphate -> Phosphate + Glycerone  (cytosol)
   Genes: ZOBGAL_RS12590 and ZOBGAL_RS10145 and ZOBGAL_RS04660 and ZOBGAL_RS14180 and ZOBGAL_RS09565 and ZOBGAL_RS20585 and ZOBGAL_RS04165

177. 4a-hydroxytetrahydrobiopterin hydro-lyase (rxn03236_c0), EC 4.2.1.96
   4a-Hydroxytetrahydrobiopterin <-> H2O + Dihydrobiopterin  (cytosol)
   Genes: ZOBGAL_RS02205

178. FACOAL170(ISO) (rxn05252_c0), EC 6.2.1.3
   ATP + CoA + fa11 -> PPi + AMP + fa11coa  (cytosol)
   Genes: ZOBGAL_RS00350 and ZOBGAL_RS00465

179. FACOAL150(ISO) (rxn05249_c0), EC 6.2.1.3
   ATP + CoA + fa3 -> PPi + AMP + fa3coa  (cytosol)
   Genes: ZOBGAL_RS00350 and ZOBGAL_RS00465

180. Dihydrolipoamide:NAD+ oxidoreductase (rxn01241_c0), EC 1.8.1.4
   NAD + Dihydrolipoamide <-> NADH + H+ + Lipoamide  (cytosol)
   Genes: ZOBGAL_RS02420 or ZOBGAL_RS02420 or ZOBGAL_RS21665

181. 8-methyl-trans-non-2-enoyl-ACP:NAD+ oxidoreductase (A-specific) (rxn05447_c0), EC 1.3.1.0
   NADH + H+ + 8-methyl-trans-non-2-enoyl-ACP -> NAD + 8-methyl-nonanoyl-ACP  (cytosol)
   Genes: ZOBGAL_RS22395

182. 8-methyl-nonanoyl-ACP:malonyl-[acyl-carrier-protein] C-acyltransferase (decarboxylating) (rxn05421_c0), EC 2.3.1.0
   Malonyl-acyl-carrierprotein- + 8-methyl-nonanoyl-ACP -> CO2 + ACP + 10-methyl-3-oxo-undecanoyl-ACP  (cytosol)
   Genes: ZOBGAL_RS19855 and ZOBGAL_RS11680 and ZOBGAL_RS06560 and ZOBGAL_RS07640 and ZOBGAL_RS07565 and ZOBGAL_RS21045 and ZOBGAL_RS09755 and ZOBGAL_RS09740 and ZOBGAL_RS02805

183. 10-methyl-3-oxo-undecanoyl-ACP:NADP+ oxidoreductase (rxn05422_c0), EC 1.1.1.0
   NADPH + H+ + 10-methyl-3-oxo-undecanoyl-ACP <-> NADP + 10-methyl-3-hydroxy-undecanoyl-ACP  (cytosol)
   Genes: ZOBGAL_RS14515 and ZOBGAL_RS15410 and ZOBGAL_RS20015 and ZOBGAL_RS18695 and ZOBGAL_RS01540 and ZOBGAL_RS20845 and ZOBGAL_RS22015 and ZOBGAL_RS07505 and ZOBGAL_RS04935 and ZOBGAL_RS01310 and ZOBGAL_RS09750 and ZOBGAL_RS09735 and ZOBGAL_RS21275 and ZOBGAL_RS05180 and ZOBGAL_RS09820 and ZOBGAL_RS01490 and ZOBGAL_RS19860 and ZOBGAL_RS11760

184. rxn04133 (rxn04133_c0)
   H2O + 5-Hydroxyisourate -> CO2 + H+ + Allantoin  (cytosol)

185. Nomega,Nomega'-dimethyl-L-arginine dimethylamidohydrolase (rxn01819_c0), EC 3.5.3.18
   H2O + NG,NG-Dimethyl-L-arginine -> Citrulline + (CH3)2NH  (cytosol)
   Genes: ZOBGAL_RS12045

186. protein-dithiol:NADP+ oxidoreductase (rxn06526_c0), EC 1.8.1.8
   NADP + Protein dithiol <-> NADPH + H+ + Protein disulfide  (cytosol)
   Genes: ZOBGAL_RS21640

187. trans-Octodec-2-enoyl-ACP:NAD+ oxidoreductase (A-specific) (rxn05464_c0), EC 1.3.1.0
   NADH + H+ + trans-Octodec-2-enoyl-ACP -> NAD + Octodecanoyl-ACP  (cytosol)
   Genes: ZOBGAL_RS22395

188. 2-Methylpropanoyl-CoA:oxygen 2,3-oxidoreductase (rxn01923_c0), EC 1.3.99.2
   O2 + 2 Isobutyryl-CoA -> 2 H2O + 2 Methacrylyl-CoA  (cytosol)
   Genes: ZOBGAL_RS04300 and ZOBGAL_RS03070 and ZOBGAL_RS00490

189. palmitoyl-1-acylglycerol-3-phosphate O-acyltransferase (rxn10211_c0), EC 2.3.1.51
   Palmitoyl-CoA + 1-hexadecanoyl-sn-glycerol 3-phosphate -> CoA + 1,2-dihexadecanoyl-sn-glycerol 3-phosphate  (cytosol)
   Genes: ZOBGAL_RS08900 and ZOBGAL_RS08515

190. alpha-D-Glucose-1-phosphate:alpha-D-glucose-1-phosphate 4-alpha-D-glucosyltransferase (dephosphorylating) (rxn00703_c0), EC 2.4.1.139
   2 Phosphate + Maltose -> H2O + 2 Glucose-1-phosphate  (cytosol)

191. 2-octaprenylphenol hydroxylase (rxn12225_c0)
   O2 + 2 2-Octaprenylphenol -> 2 2-Octaprenyl-6-hydroxyphenol  (cytosol)

192. 4-hydroxy-benzyl-alcohol dehydrogenase (rxn12239_c0)
   NAD + 4-Hydroxy-benzylalcohol -> NADH + H+ + p-Hydroxybenzaldehyde  (cytosol)

193. rxn12008 (rxn12008_c0), EC 2.5.1.-
   Isopentenyldiphosphate + all-trans-Heptaprenyl diphosphate -> PPi + H+ + Farnesylfarnesylgeraniol  (cytosol)

194. 2-octaprenyl-6-methoxyphenol hydroxylase (rxn12224_c0)
   O2 + 2-Octaprenyl-6-methoxyphenol -> H2O + 2-Octaprenyl-6-methoxy-1,4-benzoquinone  (cytosol)

195. Methyltransferase (rxn11944_c0), EC 2.1.1.-
   S-Adenosyl-L-methionine + Tetrahydropteroyltri-L-glutamate -> S-Adenosyl-homocysteine + H+ + 5-Methyltetrahydropteroyltri-L-glutamate  (cytosol)
   Genes: ZOBGAL_RS00605

196. peptide-methionine:thioredoxin-disulfide S-oxidoreductase (rxn07438_c0), EC 1.8.4.12
   H2O + trdox + Peptide-L-methionine <-> trdrd + Peptide-L-methionine (R)-S-oxide  (cytosol)
   Genes: ZOBGAL_RS05550 and ZOBGAL_RS02410

197. hydrogen peroxide reductase (thioredoxin) (rxn09296_c0), EC 1.11.1.-
   H2O2 + trdrd -> 2 H2O + trdox  (cytosol)
   Genes: ZOBGAL_RS06285 and ZOBGAL_RS11125 and ZOBGAL_RS10295 and ZOBGAL_RS21680

198. 2-Acetolactate pyruvate-lyase (carboxylating) (rxn02185_c0), EC 2.2.1.6
   TPP + ALCTT <-> Pyruvate + 2-Hydroxyethyl-ThPP  (cytosol)
   Genes: ZOBGAL_RS21510 and ZOBGAL_RS21500

199. (S)-2-Aceto-2-hydroxybutanoate pyruvate-lyase (carboxylating) (rxn03194_c0), EC 2.2.1.6
   2-Oxobutyrate + 2-Hydroxyethyl-ThPP <-> TPP + 2-Aceto-2-hydroxybutanoate  (cytosol)
   Genes: ZOBGAL_RS21510 and ZOBGAL_RS21500

200. S-Adenosyl-L-methionine hydrolase (rxn00125_c0), EC 3.3.1.2
   H+ + 5-Methylthioadenosine + L-Homoserine -> H2O + S-Adenosyl-L-methionine  (cytosol)

201. Spermidine synthase (rxn13085_c0)
   S-Adenosyl-L-methionine + Putrescine -> CO2 + 5-Methylthioadenosine + Spermidine  (cytosol)